Peptidoglycan biosynthesis in an organism or community that the file does not name
Subsystem of unknown_taxon_SEED_model (freiburgermsu/CommScores), a genome-scale metabolic model of an organism or community that the file does not name. It holds 7 reactions and 12 genes.
The model file names no subsystems; reactions are grouped by the subsystem or pathway that their identifiers have in BiGG, VMH, KEGG or MetaCyc, so a group may be only a fragment of its pathway.

1. UDP-N-acetylmuramoyl-L-alanyl-D-glutamyl-L-lysine:alanyl-D-alanine (rxn03141_c0), EC 6.3.2.10
   ATP + Ala-Ala + UDP-N-acetylmuramoyl-L-alanyl-gamma-D-glutamyl-L-lysine → ADP + Phosphate + H+ + UDPMurAc(oyl-L-Ala-D-gamma-Glu-L-Lys-D-Ala-D-Ala)  (cytosol)
   Genes: PR2_S17_assembly.RAST.CDS.5188 or PR2_S17_assembly.RAST.CDS.5188_mRNA

2. UDPMurAcoyl L Ala D gamma Glu L Lys D Ala D Ala undecaprenyl phosphate phospho N acetylmuramoyl pentapeptide transferase (rxn03903_c0), EC 2.7.8.13
   Undecaprenylphosphate + UDPMurAc(oyl-L-Ala-D-gamma-Glu-L-Lys-D-Ala-D-Ala) ⇌ UMP + MurAc(oyl-L-Ala-D-gamma-Glu-L-Lys-D-Ala-D-Ala)-diphospho- undecaprenol  (cytosol)
   Genes: PR2_S17_assembly.RAST.CDS.5189 or PR2_S17_assembly.RAST.CDS.5189_mRNA

3. UDP N acetylmuramoyl L alanyl gamma D glutamyl meso 2 6 diaminopimeloyl D alanyl D alanine undecaprenyl phosphate phospho N acetylmuramoyl pentapeptide transferase (rxn03904_c0), EC 2.7.8.13
   Undecaprenylphosphate + UDP-N-acetylmuramoyl-L-alanyl-D-glutamyl-6-carboxy-L-lysyl-D-alanyl- D-alanine ⇌ UMP + Undecaprenyl-diphospho-N-acetylmuramoyl-L-alanyl-D-glutamyl-meso-2-6-diaminopimeloyl-D-alanyl-D-alanine  (cytosol)
   Genes: PR2_S17_assembly.RAST.CDS.5189 or PR2_S17_assembly.RAST.CDS.5189_mRNA

4. UDP N acetyl D glucosamine undecaprenyl diphospho N acetylmuramoyl L alanyl gamma D glutamyl meso 2 6 diaminopimeloyl D alanyl D alanine 4 beta N acetylglucosaminlytransferase (rxn03408_c0), EC 2.4.1.227
   UDP-N-acetylglucosamine + Undecaprenyl-diphospho-N-acetylmuramoyl-L-alanyl-D-glutamyl-meso-2-6-diaminopimeloyl-D-alanyl-D-alanine ⇌ UDP + Undecaprenyl-diphospho-N-acetylmuramoyl--N-acetylglucosamine-L-ala-D-glu-meso-2-6-diaminopimeloyl-D-ala-D-ala  (cytosol)
   Genes: PR2_S17_assembly.RAST.CDS.5192 or PR2_S17_assembly.RAST.CDS.5192_mRNA

5. UDP N acetyl D glucosamine N acetyl alpha D muramyloyl L Ala gamma D Glu L Lys D Ala D Ala diphosphoundecaprenol 4 beta N acetylglucosaminlytransferase (rxn03933_c0), EC 2.4.1.227
   UDP-N-acetylglucosamine + MurAc(oyl-L-Ala-D-gamma-Glu-L-Lys-D-Ala-D-Ala)-diphospho- undecaprenol ⇌ UDP + Undecaprenyl-diphospho-N-acetylmuramoyl-(N-acetylglucosamine)-L-alanyl-gamma-D-glutamyl-L-lysyl-D-alanyl-D-alanine  (cytosol)
   Genes: PR2_S17_assembly.RAST.CDS.5192 or PR2_S17_assembly.RAST.CDS.5192_mRNA

6. Undecaprenyl diphospho N acetylmuramoyl N acetylglucosamine L alanyl gamma D glutamyl L lysyl D alanyl D alanine ammonia ligase ADP forming (rxn03407_c0), EC 6.3.5.-
   ATP + NH3 + Undecaprenyl-diphospho-N-acetylmuramoyl-(N-acetylglucosamine)-L-alanyl-gamma-D-glutamyl-L-lysyl-D-alanyl-D-alanine → ADP + Phosphate + H+ + Undecaprenyl-diphospho-N-acetylmuramoyl-(N-acetylglucosamine)-L-alanyl-D-isoglutaminyl-L-lysyl-D-alanyl-D-alanine  (cytosol)
   Genes: PR2_S17_assembly.RAST.CDS.3576 or PR2_S17_assembly.RAST.CDS.3576_mRNA

7. Undecaprenyl-diphosphate phosphohydrolase (rxn03901_c0), EC 3.6.1.27
   H2O + Bactoprenyl diphosphate → Phosphate + 2 H+ + Undecaprenylphosphate  (cytosol)
   Genes: PR2_S17_assembly.RAST.CDS.322 or PR2_S17_assembly.RAST.CDS.322_mRNA or PR2_S17_assembly.RAST.CDS.3749 or PR2_S17_assembly.RAST.CDS.3749_mRNA